One subsystem of The Consensus Genome-Scale Metabolic Model of Yeast (hongzhonglu/digital_cell_course), a genome-scale metabolic model of Saccharomyces cerevisiae S288C: 314 reactions and 24 genes (part 2 of 3).

reaction | equation | compartment | EC | gene rule | PMID
PE (1-18:0, 2-16:1) diacylglycerol (1-16:1, 2-18:1) acyltransferase, ER membrane | diglyceride (1-16:1, 2-18:1) + phosphatidylethanolamine (1-18:0, 2-16:1) ⇌ triglyceride (1-16:1, 2-18:1, 3-16:1) + 1-acylglycerophosphoethanolamine (18:0) | endoplasmic reticulum membrane | 2.3.1.158 | LRO1 | 22345606
PE (1-18:1, 2-16:1) diacylglycerol (1-16:1, 2-18:1) acyltransferase, ER membrane | diglyceride (1-16:1, 2-18:1) + phosphatidylethanolamine (1-18:1, 2-16:1) ⇌ triglyceride (1-16:1, 2-18:1, 3-16:1) + 1-acylglycerophosphoethanolamine (18:1) | endoplasmic reticulum membrane | 2.3.1.158 | LRO1 | 22345606
PC (1-16:0, 2-16:1) diacylglycerol (1-16:1, 2-18:1) acyltransferase, ER membrane | diglyceride (1-16:1, 2-18:1) + phosphatidylcholine (1-16:0, 2-16:1) ⇌ triglyceride (1-16:1, 2-18:1, 3-16:1) + 1-acylglycerophosphocholine (16:0) | endoplasmic reticulum membrane | 2.3.1.158 | LRO1 | 22345606
PC (1-16:1, 2-16:1) diacylglycerol (1-16:1, 2-18:1) acyltransferase, ER membrane | diglyceride (1-16:1, 2-18:1) + phosphatidylcholine (1-16:1, 2-16:1) ⇌ triglyceride (1-16:1, 2-18:1, 3-16:1) + 1-acylglycerophosphocholine (16:1) | endoplasmic reticulum membrane | 2.3.1.158 | LRO1 | 22345606
PC (1-18:1, 2-16:1) diacylglycerol (1-16:1, 2-18:1) acyltransferase, ER membrane | diglyceride (1-16:1, 2-18:1) + phosphatidylcholine (1-18:1, 2-16:1) ⇌ triglyceride (1-16:1, 2-18:1, 3-16:1) + 1-acylglycerophosphocholine (18:1) | endoplasmic reticulum membrane | 2.3.1.158 | LRO1 | 22345606
PC (1-18:1, 2-18:1) diacylglycerol (1-16:1, 2-18:1) acyltransferase, ER membrane | diglyceride (1-16:1, 2-18:1) + phosphatidylcholine (1-18:1, 2-18:1) ⇌ triglyceride (1-16:1, 2-18:1, 3-18:1) + 1-acylglycerophosphocholine (18:1) | endoplasmic reticulum membrane | 2.3.1.158 | LRO1 | 22345606
PE (1-16:0, 2-18:1) diacylglycerol (1-16:1, 2-18:1) acyltransferase, ER membrane | diglyceride (1-16:1, 2-18:1) + phosphatidylethanolamine (1-16:0, 2-18:1) ⇌ triglyceride (1-16:1, 2-18:1, 3-18:1) + 1-acylglycerophosphoethanolamine (16:0) | endoplasmic reticulum membrane | 2.3.1.158 | LRO1 | 22345606
PE (1-16:1, 2-18:1) diacylglycerol (1-16:1, 2-18:1) acyltransferase, ER membrane | diglyceride (1-16:1, 2-18:1) + phosphatidylethanolamine (1-16:1, 2-18:1) ⇌ triglyceride (1-16:1, 2-18:1, 3-18:1) + 1-acylglycerophosphoethanolamine (16:1) | endoplasmic reticulum membrane | 2.3.1.158 | LRO1 | 22345606
PE (1-18:0, 2-18:1) diacylglycerol (1-16:1, 2-18:1) acyltransferase, ER membrane | diglyceride (1-16:1, 2-18:1) + phosphatidylethanolamine (1-18:0, 2-18:1) ⇌ triglyceride (1-16:1, 2-18:1, 3-18:1) + 1-acylglycerophosphoethanolamine (18:0) | endoplasmic reticulum membrane | 2.3.1.158 | LRO1 | 22345606
PE (1-18:1, 2-18:1) diacylglycerol (1-16:1, 2-18:1) acyltransferase, ER membrane | diglyceride (1-16:1, 2-18:1) + phosphatidylethanolamine (1-18:1, 2-18:1) ⇌ triglyceride (1-16:1, 2-18:1, 3-18:1) + 1-acylglycerophosphoethanolamine (18:1) | endoplasmic reticulum membrane | 2.3.1.158 | LRO1 | 22345606
PC (1-16:0, 2-18:1) diacylglycerol (1-16:1, 2-18:1) acyltransferase, ER membrane | diglyceride (1-16:1, 2-18:1) + phosphatidylcholine (1-16:0, 2-18:1) ⇌ triglyceride (1-16:1, 2-18:1, 3-18:1) + 1-acylglycerophosphocholine (16:0) | endoplasmic reticulum membrane | 2.3.1.158 | LRO1 | 22345606
PC (1-16:1, 2-18:1) diacylglycerol (1-16:1, 2-18:1) acyltransferase, ER membrane | diglyceride (1-16:1, 2-18:1) + phosphatidylcholine (1-16:1, 2-18:1) ⇌ triglyceride (1-16:1, 2-18:1, 3-18:1) + 1-acylglycerophosphocholine (16:1) | endoplasmic reticulum membrane | 2.3.1.158 | LRO1 | 22345606
PC (1-18:0, 2-18:1) diacylglycerol (1-16:1, 2-18:1) acyltransferase, ER membrane | diglyceride (1-16:1, 2-18:1) + phosphatidylcholine (1-18:0, 2-18:1) ⇌ triglyceride (1-16:1, 2-18:1, 3-18:1) + 1-acylglycerophosphocholine (18:0) | endoplasmic reticulum membrane | 2.3.1.158 | LRO1 | 22345606
PC (1-18:0, 2-16:1) diacylglycerol (1-18:0, 2-18:1) acyltransferase, ER membrane | diglyceride (1-18:0, 2-18:1) + phosphatidylcholine (1-18:0, 2-16:1) ⇌ triglyceride (1-18:0, 2-18:1, 3-16:1) + 1-acylglycerophosphocholine (18:0) | endoplasmic reticulum membrane | 2.3.1.158 | LRO1 | 22345606
PE (1-16:0, 2-16:1) diacylglycerol (1-18:0, 2-18:1) acyltransferase, ER membrane | diglyceride (1-18:0, 2-18:1) + phosphatidylethanolamine (1-16:0, 2-16:1) ⇌ triglyceride (1-18:0, 2-18:1, 3-16:1) + 1-acylglycerophosphoethanolamine (16:0) | endoplasmic reticulum membrane | 2.3.1.158 | LRO1 | 22345606
PE (1-16:1, 2-16:1) diacylglycerol (1-18:0, 2-18:1) acyltransferase, ER membrane | diglyceride (1-18:0, 2-18:1) + phosphatidylethanolamine (1-16:1, 2-16:1) ⇌ triglyceride (1-18:0, 2-18:1, 3-16:1) + 1-acylglycerophosphoethanolamine (16:1) | endoplasmic reticulum membrane | 2.3.1.158 | LRO1 | 22345606
PE (1-18:0, 2-16:1) diacylglycerol (1-18:0, 2-18:1) acyltransferase, ER membrane | diglyceride (1-18:0, 2-18:1) + phosphatidylethanolamine (1-18:0, 2-16:1) ⇌ triglyceride (1-18:0, 2-18:1, 3-16:1) + 1-acylglycerophosphoethanolamine (18:0) | endoplasmic reticulum membrane | 2.3.1.158 | LRO1 | 22345606
PE (1-18:1, 2-16:1) diacylglycerol (1-18:0, 2-18:1) acyltransferase, ER membrane | diglyceride (1-18:0, 2-18:1) + phosphatidylethanolamine (1-18:1, 2-16:1) ⇌ triglyceride (1-18:0, 2-18:1, 3-16:1) + 1-acylglycerophosphoethanolamine (18:1) | endoplasmic reticulum membrane | 2.3.1.158 | LRO1 | 22345606
PC (1-16:0, 2-16:1) diacylglycerol (1-18:0, 2-18:1) acyltransferase, ER membrane | diglyceride (1-18:0, 2-18:1) + phosphatidylcholine (1-16:0, 2-16:1) ⇌ triglyceride (1-18:0, 2-18:1, 3-16:1) + 1-acylglycerophosphocholine (16:0) | endoplasmic reticulum membrane | 2.3.1.158 | LRO1 | 22345606
PC (1-16:1, 2-16:1) diacylglycerol (1-18:0, 2-18:1) acyltransferase, ER membrane | diglyceride (1-18:0, 2-18:1) + phosphatidylcholine (1-16:1, 2-16:1) ⇌ triglyceride (1-18:0, 2-18:1, 3-16:1) + 1-acylglycerophosphocholine (16:1) | endoplasmic reticulum membrane | 2.3.1.158 | LRO1 | 22345606
PC (1-18:1, 2-16:1) diacylglycerol (1-18:0, 2-18:1) acyltransferase, ER membrane | diglyceride (1-18:0, 2-18:1) + phosphatidylcholine (1-18:1, 2-16:1) ⇌ triglyceride (1-18:0, 2-18:1, 3-16:1) + 1-acylglycerophosphocholine (18:1) | endoplasmic reticulum membrane | 2.3.1.158 | LRO1 | 22345606
PC (1-18:1, 2-18:1) diacylglycerol (1-18:0, 2-18:1) acyltransferase, ER membrane | diglyceride (1-18:0, 2-18:1) + phosphatidylcholine (1-18:1, 2-18:1) ⇌ triglyceride (1-18:0, 2-18:1, 3-18:1) + 1-acylglycerophosphocholine (18:1) | endoplasmic reticulum membrane | 2.3.1.158 | LRO1 | 22345606
PE (1-16:0, 2-18:1) diacylglycerol (1-18:0, 2-18:1) acyltransferase, ER membrane | diglyceride (1-18:0, 2-18:1) + phosphatidylethanolamine (1-16:0, 2-18:1) ⇌ triglyceride (1-18:0, 2-18:1, 3-18:1) + 1-acylglycerophosphoethanolamine (16:0) | endoplasmic reticulum membrane | 2.3.1.158 | LRO1 | 22345606
PE (1-16:1, 2-18:1) diacylglycerol (1-18:0, 2-18:1) acyltransferase, ER membrane | diglyceride (1-18:0, 2-18:1) + phosphatidylethanolamine (1-16:1, 2-18:1) ⇌ triglyceride (1-18:0, 2-18:1, 3-18:1) + 1-acylglycerophosphoethanolamine (16:1) | endoplasmic reticulum membrane | 2.3.1.158 | LRO1 | 22345606
PE (1-18:0, 2-18:1) diacylglycerol (1-18:0, 2-18:1) acyltransferase, ER membrane | diglyceride (1-18:0, 2-18:1) + phosphatidylethanolamine (1-18:0, 2-18:1) ⇌ triglyceride (1-18:0, 2-18:1, 3-18:1) + 1-acylglycerophosphoethanolamine (18:0) | endoplasmic reticulum membrane | 2.3.1.158 | LRO1 | 22345606
PE (1-18:1, 2-18:1) diacylglycerol (1-18:0, 2-18:1) acyltransferase, ER membrane | diglyceride (1-18:0, 2-18:1) + phosphatidylethanolamine (1-18:1, 2-18:1) ⇌ triglyceride (1-18:0, 2-18:1, 3-18:1) + 1-acylglycerophosphoethanolamine (18:1) | endoplasmic reticulum membrane | 2.3.1.158 | LRO1 | 22345606
PC (1-16:0, 2-18:1) diacylglycerol (1-18:0, 2-18:1) acyltransferase, ER membrane | diglyceride (1-18:0, 2-18:1) + phosphatidylcholine (1-16:0, 2-18:1) ⇌ triglyceride (1-18:0, 2-18:1, 3-18:1) + 1-acylglycerophosphocholine (16:0) | endoplasmic reticulum membrane | 2.3.1.158 | LRO1 | 22345606
PC (1-16:1, 2-18:1) diacylglycerol (1-18:0, 2-18:1) acyltransferase, ER membrane | diglyceride (1-18:0, 2-18:1) + phosphatidylcholine (1-16:1, 2-18:1) ⇌ triglyceride (1-18:0, 2-18:1, 3-18:1) + 1-acylglycerophosphocholine (16:1) | endoplasmic reticulum membrane | 2.3.1.158 | LRO1 | 22345606
PC (1-18:0, 2-18:1) diacylglycerol (1-18:0, 2-18:1) acyltransferase, ER membrane | diglyceride (1-18:0, 2-18:1) + phosphatidylcholine (1-18:0, 2-18:1) ⇌ triglyceride (1-18:0, 2-18:1, 3-18:1) + 1-acylglycerophosphocholine (18:0) | endoplasmic reticulum membrane | 2.3.1.158 | LRO1 | 22345606
PC (1-18:0, 2-16:1) diacylglycerol (1-18:1, 2-18:1) acyltransferase, ER membrane | diglyceride (1-18:1, 2-18:1) + phosphatidylcholine (1-18:0, 2-16:1) ⇌ triglyceride (1-18:1, 2-18:1, 3-16:1) + 1-acylglycerophosphocholine (18:0) | endoplasmic reticulum membrane | 2.3.1.158 | LRO1 | 22345606
PE (1-16:0, 2-16:1) diacylglycerol (1-18:1, 2-18:1) acyltransferase, ER membrane | diglyceride (1-18:1, 2-18:1) + phosphatidylethanolamine (1-16:0, 2-16:1) ⇌ triglyceride (1-18:1, 2-18:1, 3-16:1) + 1-acylglycerophosphoethanolamine (16:0) | endoplasmic reticulum membrane | 2.3.1.158 | LRO1 | 22345606
PE (1-16:1, 2-16:1) diacylglycerol (1-18:1, 2-18:1) acyltransferase, ER membrane | diglyceride (1-18:1, 2-18:1) + phosphatidylethanolamine (1-16:1, 2-16:1) ⇌ triglyceride (1-18:1, 2-18:1, 3-16:1) + 1-acylglycerophosphoethanolamine (16:1) | endoplasmic reticulum membrane | 2.3.1.158 | LRO1 | 22345606
PE (1-18:0, 2-16:1) diacylglycerol (1-18:1, 2-18:1) acyltransferase, ER membrane | diglyceride (1-18:1, 2-18:1) + phosphatidylethanolamine (1-18:0, 2-16:1) ⇌ triglyceride (1-18:1, 2-18:1, 3-16:1) + 1-acylglycerophosphoethanolamine (18:0) | endoplasmic reticulum membrane | 2.3.1.158 | LRO1 | 22345606
PE (1-18:1, 2-16:1) diacylglycerol (1-18:1, 2-18:1) acyltransferase, ER membrane | diglyceride (1-18:1, 2-18:1) + phosphatidylethanolamine (1-18:1, 2-16:1) ⇌ triglyceride (1-18:1, 2-18:1, 3-16:1) + 1-acylglycerophosphoethanolamine (18:1) | endoplasmic reticulum membrane | 2.3.1.158 | LRO1 | 22345606
PC (1-16:0, 2-16:1) diacylglycerol (1-18:1, 2-18:1) acyltransferase, ER membrane | diglyceride (1-18:1, 2-18:1) + phosphatidylcholine (1-16:0, 2-16:1) ⇌ triglyceride (1-18:1, 2-18:1, 3-16:1) + 1-acylglycerophosphocholine (16:0) | endoplasmic reticulum membrane | 2.3.1.158 | LRO1 | 22345606
PC (1-16:1, 2-16:1) diacylglycerol (1-18:1, 2-18:1) acyltransferase, ER membrane | diglyceride (1-18:1, 2-18:1) + phosphatidylcholine (1-16:1, 2-16:1) ⇌ triglyceride (1-18:1, 2-18:1, 3-16:1) + 1-acylglycerophosphocholine (16:1) | endoplasmic reticulum membrane | 2.3.1.158 | LRO1 | 22345606
PC (1-18:1, 2-16:1) diacylglycerol (1-18:1, 2-18:1) acyltransferase, ER membrane | diglyceride (1-18:1, 2-18:1) + phosphatidylcholine (1-18:1, 2-16:1) ⇌ triglyceride (1-18:1, 2-18:1, 3-16:1) + 1-acylglycerophosphocholine (18:1) | endoplasmic reticulum membrane | 2.3.1.158 | LRO1 | 22345606
PC (1-18:1, 2-18:1) diacylglycerol (1-18:1, 2-18:1) acyltransferase, ER membrane | diglyceride (1-18:1, 2-18:1) + phosphatidylcholine (1-18:1, 2-18:1) ⇌ triglyceride (1-18:1, 2-18:1, 3-18:1) + 1-acylglycerophosphocholine (18:1) | endoplasmic reticulum membrane | 2.3.1.158 | LRO1 | 22345606
PE (1-16:0, 2-18:1) diacylglycerol (1-18:1, 2-18:1) acyltransferase, ER membrane | diglyceride (1-18:1, 2-18:1) + phosphatidylethanolamine (1-16:0, 2-18:1) ⇌ triglyceride (1-18:1, 2-18:1, 3-18:1) + 1-acylglycerophosphoethanolamine (16:0) | endoplasmic reticulum membrane | 2.3.1.158 | LRO1 | 22345606
PE (1-16:1, 2-18:1) diacylglycerol (1-18:1, 2-18:1) acyltransferase, ER membrane | diglyceride (1-18:1, 2-18:1) + phosphatidylethanolamine (1-16:1, 2-18:1) ⇌ triglyceride (1-18:1, 2-18:1, 3-18:1) + 1-acylglycerophosphoethanolamine (16:1) | endoplasmic reticulum membrane | 2.3.1.158 | LRO1 | 22345606
PE (1-18:0, 2-18:1) diacylglycerol (1-18:1, 2-18:1) acyltransferase, ER membrane | diglyceride (1-18:1, 2-18:1) + phosphatidylethanolamine (1-18:0, 2-18:1) ⇌ triglyceride (1-18:1, 2-18:1, 3-18:1) + 1-acylglycerophosphoethanolamine (18:0) | endoplasmic reticulum membrane | 2.3.1.158 | LRO1 | 22345606
PE (1-18:1, 2-18:1) diacylglycerol (1-18:1, 2-18:1) acyltransferase, ER membrane | diglyceride (1-18:1, 2-18:1) + phosphatidylethanolamine (1-18:1, 2-18:1) ⇌ triglyceride (1-18:1, 2-18:1, 3-18:1) + 1-acylglycerophosphoethanolamine (18:1) | endoplasmic reticulum membrane | 2.3.1.158 | LRO1 | 22345606
PC (1-16:0, 2-18:1) diacylglycerol (1-18:1, 2-18:1) acyltransferase, ER membrane | diglyceride (1-18:1, 2-18:1) + phosphatidylcholine (1-16:0, 2-18:1) ⇌ triglyceride (1-18:1, 2-18:1, 3-18:1) + 1-acylglycerophosphocholine (16:0) | endoplasmic reticulum membrane | 2.3.1.158 | LRO1 | 22345606
PC (1-16:1, 2-18:1) diacylglycerol (1-18:1, 2-18:1) acyltransferase, ER membrane | diglyceride (1-18:1, 2-18:1) + phosphatidylcholine (1-16:1, 2-18:1) ⇌ triglyceride (1-18:1, 2-18:1, 3-18:1) + 1-acylglycerophosphocholine (16:1) | endoplasmic reticulum membrane | 2.3.1.158 | LRO1 | 22345606
PC (1-18:0, 2-18:1) diacylglycerol (1-18:1, 2-18:1) acyltransferase, ER membrane | diglyceride (1-18:1, 2-18:1) + phosphatidylcholine (1-18:0, 2-18:1) ⇌ triglyceride (1-18:1, 2-18:1, 3-18:1) + 1-acylglycerophosphocholine (18:0) | endoplasmic reticulum membrane | 2.3.1.158 | LRO1 | 22345606
diacylglycerol acyltransferase (1-16:0, 2-16:1, 3-18:0), ER membrane | stearoyl-CoA + diglyceride (1-16:0, 2-16:1) → coenzyme A + triglyceride (1-16:0, 2-16:1, 3-18:0) | endoplasmic reticulum membrane | 2.3.1.20, 2.3.1.22, 2.3.1.26 | ARE1 or ARE2 or DGA1 | 22345606
diacylglycerol acyltransferase (1-16:0, 2-16:1, 3-18:1), ER membrane | oleoyl-CoA + diglyceride (1-16:0, 2-16:1) → coenzyme A + triglyceride (1-16:0, 2-16:1, 3-18:1) | endoplasmic reticulum membrane | 2.3.1.20, 2.3.1.22, 2.3.1.26 | ARE1 or ARE2 or DGA1 | 22345606
glycerol-3-phosphate acyltransferase (16:1), ER membrane | 2 H+ + palmitoleoyl-CoA(4-) + glycerol 3-phosphate → coenzyme A + 1-acyl-sn-glycerol 3-phosphate (16:1) | endoplasmic reticulum membrane | 2.3.1.15, 2.3.1.42 | SCT1 or GPT2 | 22345606
1-acyl-sn-glycerol-3-phosphate acyltransferase (1-16:1, 2-16:1), ER membrane | palmitoleoyl-CoA(4-) + 1-acyl-sn-glycerol 3-phosphate (16:1) → coenzyme A + phosphatidate (1-16:1, 2-16:1) | endoplasmic reticulum membrane | 2.3.1.23, 2.3.1.51 | ALE1 | 22345606
PA phosphatase (1-16:1, 2-16:1), ER membrane | H2O + phosphatidate (1-16:1, 2-16:1) → 2 H+ + phosphate + diglyceride (1-16:1, 2-16:1) | endoplasmic reticulum membrane | 3.1.3.4 | PAH1 | 22345606
diacylglycerol acyltransferase (1-16:1, 2-16:1, 3-16:0), ER membrane | palmitoyl-CoA + diglyceride (1-16:1, 2-16:1) → coenzyme A + triglyceride (1-16:1, 2-16:1, 3-16:0) | endoplasmic reticulum membrane | 2.3.1.20, 2.3.1.22, 2.3.1.26 | ARE1 or ARE2 or DGA1 | 22345606
diacylglycerol acyltransferase (1-16:1, 2-16:1, 3-16:1), ER membrane | palmitoleoyl-CoA(4-) + diglyceride (1-16:1, 2-16:1) → coenzyme A + triglyceride (1-16:1, 2-16:1, 3-16:1) | endoplasmic reticulum membrane | 2.3.1.20, 2.3.1.22, 2.3.1.26 | ARE1 or ARE2 or DGA1 | 22345606
diacylglycerol acyltransferase (1-16:1, 2-16:1, 3-18:0), ER membrane | stearoyl-CoA + diglyceride (1-16:1, 2-16:1) → coenzyme A + triglyceride (1-16:1, 2-16:1, 3-18:0) | endoplasmic reticulum membrane | 2.3.1.20, 2.3.1.22, 2.3.1.26 | ARE1 or ARE2 or DGA1 | 22345606
diacylglycerol acyltransferase (1-16:1, 2-16:1, 3-18:1), ER membrane | oleoyl-CoA + diglyceride (1-16:1, 2-16:1) → coenzyme A + triglyceride (1-16:1, 2-16:1, 3-18:1) | endoplasmic reticulum membrane | 2.3.1.20, 2.3.1.22, 2.3.1.26 | ARE1 or ARE2 or DGA1 | 22345606
glycerol-3-phosphate acyltransferase (18:0), ER membrane | 2 H+ + stearoyl-CoA + glycerol 3-phosphate → coenzyme A + 1-acyl-sn-glycerol 3-phosphate (18:0) | endoplasmic reticulum membrane | 2.3.1.15, 2.3.1.42 | GPT2 | 22345606
1-acyl-sn-glycerol-3-phosphate acyltransferase (1-18:0, 2-16:1), ER membrane | palmitoleoyl-CoA(4-) + 1-acyl-sn-glycerol 3-phosphate (18:0) → coenzyme A + phosphatidate (1-18:0, 2-16:1) | endoplasmic reticulum membrane | 2.3.1.23, 2.3.1.51 | ALE1 | 22345606
PA phosphatase (1-18:0, 2-16:1), ER membrane | H2O + phosphatidate (1-18:0, 2-16:1) → 2 H+ + phosphate + diglyceride (1-18:0, 2-16:1) | endoplasmic reticulum membrane | 3.1.3.4 | PAH1 | 22345606
diacylglycerol acyltransferase (1-18:0, 2-16:1, 3-16:0), ER membrane | palmitoyl-CoA + diglyceride (1-18:0, 2-16:1) → coenzyme A + triglyceride (1-18:0, 2-16:1, 3-16:0) | endoplasmic reticulum membrane | 2.3.1.20, 2.3.1.22, 2.3.1.26 | ARE1 or ARE2 or DGA1 | 22345606
diacylglycerol acyltransferase (1-18:0, 2-16:1, 3-16:1), ER membrane | palmitoleoyl-CoA(4-) + diglyceride (1-18:0, 2-16:1) → coenzyme A + triglyceride (1-18:0, 2-16:1, 3-16:1) | endoplasmic reticulum membrane | 2.3.1.20, 2.3.1.22, 2.3.1.26 | ARE1 or ARE2 or DGA1 | 22345606
diacylglycerol acyltransferase (1-18:0, 2-16:1, 3-18:0), ER membrane | stearoyl-CoA + diglyceride (1-18:0, 2-16:1) → coenzyme A + triglyceride (1-18:0, 2-16:1, 3-18:0) | endoplasmic reticulum membrane | 2.3.1.20, 2.3.1.22, 2.3.1.26 | ARE1 or ARE2 or DGA1 | 22345606
diacylglycerol acyltransferase (1-18:0, 2-16:1, 3-18:1), ER membrane | oleoyl-CoA + diglyceride (1-18:0, 2-16:1) → coenzyme A + triglyceride (1-18:0, 2-16:1, 3-18:1) | endoplasmic reticulum membrane | 2.3.1.20, 2.3.1.22, 2.3.1.26 | ARE1 or ARE2 or DGA1 | 22345606
glycerol-3-phosphate acyltransferase (18:1), ER membrane | 2 H+ + oleoyl-CoA + glycerol 3-phosphate → coenzyme A + 1-acyl-sn-glycerol 3-phosphate (18:1) | endoplasmic reticulum membrane | 2.3.1.15, 2.3.1.42 | GPT2 | 22345606
dihydroxyacetone phosphate acyltransferase (16:0), ER membrane | 2 H+ + palmitoyl-CoA + dihydroxyacetone phosphate → coenzyme A + acylglycerone phosphate (16:0) | endoplasmic reticulum membrane | 2.3.1.15, 2.3.1.42 | SCT1 or GPT2 | 22345606
dihydroxyacetone phosphate acyltransferase (16:1), ER membrane | 2 H+ + palmitoleoyl-CoA(4-) + dihydroxyacetone phosphate → coenzyme A + acylglycerone phosphate (16:1) | endoplasmic reticulum membrane | 2.3.1.15, 2.3.1.42 | SCT1 or GPT2 | 22345606
dihydroxyacetone phosphate acyltransferase (18:0), ER membrane | 2 H+ + stearoyl-CoA + dihydroxyacetone phosphate → coenzyme A + acylglycerone phosphate (18:0) | endoplasmic reticulum membrane | 2.3.1.15, 2.3.1.42 | GPT2 | 22345606
dihydroxyacetone phosphate acyltransferase (18:1), ER membrane | 2 H+ + oleoyl-CoA + dihydroxyacetone phosphate → coenzyme A + acylglycerone phosphate (18:1) | endoplasmic reticulum membrane | 2.3.1.15, 2.3.1.42 | GPT2 | 22345606
glycerol-3-phosphate acyltransferase (16:0), lipid particle | glycerol 3-phosphate [lipid particle] + 2 H+ [endoplasmic reticulum membrane] + palmitoyl-CoA [lipid particle] → coenzyme A [lipid particle] + 1-acyl-sn-glycerol 3-phosphate (16:0) [lipid particle] | several | 2.3.1.15, 2.3.1.42 | GPT2 | 22345606
1-acyl-sn-glycerol-3-phosphate acyltransferase (1-16:0, 2-18:1), lipid particle | oleoyl-CoA + 1-acyl-sn-glycerol 3-phosphate (16:0) → coenzyme A + phosphatidate (1-16:0, 2-18:1) | lipid particle | 2.3.1.51, 3.1.1.3 | SLC1 or TGL4 or TGL5 | 22345606
glycerol-3-phosphate acyltransferase (16:1), lipid particle | glycerol 3-phosphate [lipid particle] + 2 H+ [endoplasmic reticulum membrane] + palmitoleoyl-CoA(4-) [lipid particle] → coenzyme A [lipid particle] + 1-acyl-sn-glycerol 3-phosphate (16:1) [lipid particle] | several | 2.3.1.15, 2.3.1.42 | GPT2 | 22345606
1-acyl-sn-glycerol-3-phosphate acyltransferase (1-16:1, 2-18:1), lipid particle | oleoyl-CoA + 1-acyl-sn-glycerol 3-phosphate (16:1) → coenzyme A + phosphatidate (1-16:1, 2-18:1) | lipid particle | 2.3.1.51, 3.1.1.3 | SLC1 or TGL4 or TGL5 | 22345606
glycerol-3-phosphate acyltransferase (18:0), lipid particle | glycerol 3-phosphate [lipid particle] + 2 H+ [endoplasmic reticulum membrane] + stearoyl-CoA [lipid particle] → coenzyme A [lipid particle] + 1-acyl-sn-glycerol 3-phosphate (18:0) [lipid particle] | several | 2.3.1.15, 2.3.1.42 | GPT2 | 22345606
1-acyl-sn-glycerol-3-phosphate acyltransferase (1-18:0, 2-18:1), lipid particle | oleoyl-CoA + 1-acyl-sn-glycerol 3-phosphate (18:0) → coenzyme A + phosphatidate (1-18:0, 2-18:1) | lipid particle | 2.3.1.51, 3.1.1.3 | SLC1 or TGL4 or TGL5 | 22345606
glycerol-3-phosphate acyltransferase (18:1), lipid particle | glycerol 3-phosphate [lipid particle] + 2 H+ [endoplasmic reticulum membrane] + oleoyl-CoA [lipid particle] → coenzyme A [lipid particle] + 1-acyl-sn-glycerol 3-phosphate (18:1) [lipid particle] | several | 2.3.1.15, 2.3.1.42 | GPT2 | 22345606
1-acyl-sn-glycerol-3-phosphate acyltransferase (1-18:1, 2-18:1), lipid particle | oleoyl-CoA + 1-acyl-sn-glycerol 3-phosphate (18:1) → coenzyme A + phosphatidate (1-18:1, 2-18:1) | lipid particle | 2.3.1.51, 3.1.1.3 | SLC1 or TGL4 or TGL5 | 22345606
dihydroxyacetone phosphate acyltransferase (16:0), lipid particle | dihydroxyacetone phosphate + 2 H+ + palmitoyl-CoA → coenzyme A + acylglycerone phosphate (16:0) | lipid particle | 2.3.1.15, 2.3.1.42 | GPT2 | 22345606
dihydroxyacetone phosphate acyltransferase (16:1), lipid particle | dihydroxyacetone phosphate + 2 H+ + palmitoleoyl-CoA(4-) → coenzyme A + acylglycerone phosphate (16:1) | lipid particle | 2.3.1.15, 2.3.1.42 | GPT2 | 22345606
dihydroxyacetone phosphate acyltransferase (18:0), lipid particle | dihydroxyacetone phosphate + 2 H+ + stearoyl-CoA → coenzyme A + acylglycerone phosphate (18:0) | lipid particle | 2.3.1.15, 2.3.1.42 | GPT2 | 22345606
dihydroxyacetone phosphate acyltransferase (18:1), lipid particle | dihydroxyacetone phosphate + 2 H+ + oleoyl-CoA → coenzyme A + acylglycerone phosphate (18:1) | lipid particle | 2.3.1.15, 2.3.1.42 | GPT2 | 22345606
PA phosphatase (1-16:0, 2-18:1), ER membrane | H2O + phosphatidate (1-16:0, 2-18:1) → 2 H+ + phosphate + diglyceride (1-16:0, 2-18:1) | endoplasmic reticulum membrane | 3.1.3.4 | PAH1 | 22345606
diacylglycerol acyltransferase (1-16:0, 2-18:1, 3-16:0), ER membrane | palmitoyl-CoA + diglyceride (1-16:0, 2-18:1) → coenzyme A + triglyceride (1-16:0, 2-18:1, 3-16:0) | endoplasmic reticulum membrane | 2.3.1.20, 2.3.1.22, 2.3.1.26 | ARE1 or ARE2 or DGA1 | 22345606
diacylglycerol acyltransferase (1-16:0, 2-18:1, 3-16:1), ER membrane | palmitoleoyl-CoA(4-) + diglyceride (1-16:0, 2-18:1) → coenzyme A + triglyceride (1-16:0, 2-18:1, 3-16:1) | endoplasmic reticulum membrane | 2.3.1.20, 2.3.1.22, 2.3.1.26 | ARE1 or ARE2 or DGA1 | 22345606
diacylglycerol acyltransferase (1-16:0, 2-18:1, 3-18:0), ER membrane | stearoyl-CoA + diglyceride (1-16:0, 2-18:1) → coenzyme A + triglyceride (1-16:0, 2-18:1, 3-18:0) | endoplasmic reticulum membrane | 2.3.1.20, 2.3.1.22, 2.3.1.26 | ARE1 or ARE2 or DGA1 | 22345606
diacylglycerol acyltransferase (1-16:0, 2-18:1, 3-18:1), ER membrane | oleoyl-CoA + diglyceride (1-16:0, 2-18:1) → coenzyme A + triglyceride (1-16:0, 2-18:1, 3-18:1) | endoplasmic reticulum membrane | 2.3.1.20, 2.3.1.22, 2.3.1.26 | ARE1 or ARE2 or DGA1 | 22345606
PA phosphatase (1-16:1, 2-18:1), ER membrane | H2O + phosphatidate (1-16:1, 2-18:1) → 2 H+ + phosphate + diglyceride (1-16:1, 2-18:1) | endoplasmic reticulum membrane | 3.1.3.4 | PAH1 | 22345606
diacylglycerol acyltransferase (1-16:1, 2-18:1, 3-16:0), ER membrane | palmitoyl-CoA + diglyceride (1-16:1, 2-18:1) → coenzyme A + triglyceride (1-16:1, 2-18:1, 3-16:0) | endoplasmic reticulum membrane | 2.3.1.20, 2.3.1.22, 2.3.1.26 | ARE1 or ARE2 or DGA1 | 22345606
diacylglycerol acyltransferase (1-16:1, 2-18:1, 3-16:1), ER membrane | palmitoleoyl-CoA(4-) + diglyceride (1-16:1, 2-18:1) → coenzyme A + triglyceride (1-16:1, 2-18:1, 3-16:1) | endoplasmic reticulum membrane | 2.3.1.20, 2.3.1.22, 2.3.1.26 | ARE1 or ARE2 or DGA1 | 22345606
diacylglycerol acyltransferase (1-16:1, 2-18:1, 3-18:0), ER membrane | stearoyl-CoA + diglyceride (1-16:1, 2-18:1) → coenzyme A + triglyceride (1-16:1, 2-18:1, 3-18:0) | endoplasmic reticulum membrane | 2.3.1.20, 2.3.1.22, 2.3.1.26 | ARE1 or ARE2 or DGA1 | 22345606
diacylglycerol acyltransferase (1-16:1, 2-18:1, 3-18:1), ER membrane | oleoyl-CoA + diglyceride (1-16:1, 2-18:1) → coenzyme A + triglyceride (1-16:1, 2-18:1, 3-18:1) | endoplasmic reticulum membrane | 2.3.1.20, 2.3.1.22, 2.3.1.26 | ARE1 or ARE2 or DGA1 | 22345606
PA phosphatase (1-18:0, 2-18:1), ER membrane | H2O + phosphatidate (1-18:0, 2-18:1) → 2 H+ + phosphate + diglyceride (1-18:0, 2-18:1) | endoplasmic reticulum membrane | 3.1.3.4 | PAH1 | 22345606
diacylglycerol acyltransferase (1-18:0, 2-18:1, 3-16:0), ER membrane | palmitoyl-CoA + diglyceride (1-18:0, 2-18:1) → coenzyme A + triglyceride (1-18:0, 2-18:1, 3-16:0) | endoplasmic reticulum membrane | 2.3.1.20, 2.3.1.22, 2.3.1.26 | ARE1 or ARE2 or DGA1 | 22345606
diacylglycerol acyltransferase (1-18:0, 2-18:1, 3-16:1), ER membrane | palmitoleoyl-CoA(4-) + diglyceride (1-18:0, 2-18:1) → coenzyme A + triglyceride (1-18:0, 2-18:1, 3-16:1) | endoplasmic reticulum membrane | 2.3.1.20, 2.3.1.22, 2.3.1.26 | ARE1 or ARE2 or DGA1 | 22345606
diacylglycerol acyltransferase (1-18:0, 2-18:1, 3-18:0), ER membrane | stearoyl-CoA + diglyceride (1-18:0, 2-18:1) → coenzyme A + triglyceride (1-18:0, 2-18:1, 3-18:0) | endoplasmic reticulum membrane | 2.3.1.20, 2.3.1.22, 2.3.1.26 | ARE1 or ARE2 or DGA1 | 22345606
diacylglycerol acyltransferase (1-18:0, 2-18:1, 3-18:1), ER membrane | oleoyl-CoA + diglyceride (1-18:0, 2-18:1) → coenzyme A + triglyceride (1-18:0, 2-18:1, 3-18:1) | endoplasmic reticulum membrane | 2.3.1.20, 2.3.1.22, 2.3.1.26 | ARE1 or ARE2 or DGA1 | 22345606
PA phosphatase (1-18:1, 2-16:1), ER membrane | H2O + phosphatidate (1-18:1, 2-16:1) → 2 H+ + phosphate + diglyceride (1-18:1, 2-16:1) | endoplasmic reticulum membrane | 3.1.3.4 | PAH1 | 22345606
diacylglycerol acyltransferase (1-18:1, 2-16:1, 3-16:0), ER membrane | palmitoyl-CoA + diglyceride (1-18:1, 2-16:1) → coenzyme A + triglyceride (1-18:1, 2-16:1, 3-16:0) | endoplasmic reticulum membrane | 2.3.1.20, 2.3.1.22, 2.3.1.26 | ARE1 or ARE2 or DGA1 | 22345606
diacylglycerol acyltransferase (1-18:1, 2-16:1, 3-16:1), ER membrane | palmitoleoyl-CoA(4-) + diglyceride (1-18:1, 2-16:1) → coenzyme A + triglyceride (1-18:1, 2-16:1, 3-16:1) | endoplasmic reticulum membrane | 2.3.1.20, 2.3.1.22, 2.3.1.26 | ARE1 or ARE2 or DGA1 | 22345606
diacylglycerol acyltransferase (1-18:1, 2-16:1, 3-18:0), ER membrane | stearoyl-CoA + diglyceride (1-18:1, 2-16:1) → coenzyme A + triglyceride (1-18:1, 2-16:1, 3-18:0) | endoplasmic reticulum membrane | 2.3.1.20, 2.3.1.22, 2.3.1.26 | ARE1 or ARE2 or DGA1 | 22345606

Subsystem: Glycerolipid metabolism